One subsystem of Path2Models BMID000000142029, a genome-scale metabolic model of Shewanella baltica (strain OS678): 1 reaction and 3 genes.
The model assigns no subsystems; reactions are grouped by the KEGG pathway of their KEGG reaction, so a group may be only a fragment of its pathway. Arrows are two-way because the pipeline did not curate directions.

1. (1S,2R)-1-C-(indol-3-yl)glycerol 3-phosphate D-glyceraldehyde-3-phosphate-lyase, EC 4.1.2.8, 4.2.1.20
   indole + D-glyceraldehyde 3-phosphate <=> (1S,2R)-1-C-(indol-3-yl)glycerol 3-phosphate(2-)  (intracellular)
   Genes: trpA [Sbal678_2813] or MetaCyc_GJDB_2892_MONOMER or MetaCyc_GJDB_2893_MONOMER

Subsystem: Benzoxazinoid biosynthesis